Glycerophospholipid metabolism in Bacillus cereus 95 (part 2 of 2)
Subsystem of AGORA2 Bacillus cereus 95, a genome-scale metabolic model of Bacillus cereus 95, version 2.01. It holds 199 reactions and 83 genes.

100. isotetradecanoyl-CDPdiacylglycerolsn-glycerol-3-phosphate 3-phosphatidyltransferase, EC 2.7.8.5
   CDP-1,2-diisotetradecanoylglycerol (12-methyl-tridecanoyl, iso-C14) + Glycerol 3-phosphate => CMP + H+ + Phosphatidylglycerophosphate (12-methyltridecanoyl, iso-C14)  (cytosol)
   Genes: WP_001052973.1 or BCERE0016_RS18980

101. isotetradecanoyl-Phosphatidylglycerophosphate phosphohydrolase, EC 3.1.3.27
   H2O + Phosphatidylglycerophosphate (12-methyltridecanoyl, iso-C14) => Phosphatidylglycerol (12-methyltridecanoyl, iso-C14) + phosphate  (cytosol)
   Genes: WP_000655323.1 or (BCERE0016_RS23630 or BCERE0016_RS11290 or BCERE0016_RS06570)

102. isotetradecanoyl-CDPdiacylglycerol-serine O-phosphatidyltransferase, EC 2.7.8.8
   CDP-1,2-diisotetradecanoylglycerol (12-methyl-tridecanoyl, iso-C14) + L-serine => CMP + H+ + Phosphatidylserine (12-methyl-tridecanoyl, iso-C14)  (cytosol)
   Genes: BCERE0016_RS07220 or WP_000285422.1 or WP_033688434.1 or BCERE0016_RS04845

103. isotetradecanoyl-phosphatidylserine decarboxylase, EC 4.1.1.65
   H+ + Phosphatidylserine (12-methyl-tridecanoyl, iso-C14) => CO2 + Phosphatidylethanolamine (12-methyl-tridecanoyl, iso-C14)  (cytosol)
   Genes: BCERE0016_RS21505

104. isopentadecanoyl-glycerol-3-phosphate O-acyltransferase, EC 2.3.1.15
   Glycerol 3-phosphate + H+ + fa3coa,Iso-C15:0 CoA Isopentadecanoyl-CoA => 1-isopentadecanoyl-sn-glycerol 3-phosphate (13-methyl-tetradecanoyl, iso-C15) + CoA  (cytosol)
   Genes: (WP_000610856.1 or WP_000258977.1) or (BCERE0016_RS18625 and BCERE0016_RS17250)

105. isopentadecanoyl-1-acylglycerol-3-phosphate O-acyltransferase, EC 2.3.1.51
   1-isopentadecanoyl-sn-glycerol 3-phosphate (13-methyl-tetradecanoyl, iso-C15) + fa3coa,Iso-C15:0 CoA Isopentadecanoyl-CoA => CoA + H+ + 1,2-diisopentadecanoyl-sn-glycerol 3-phosphate (13-methyl-tetradecanoyl, iso-C15)  (cytosol)
   Genes: WP_000616588.1 or BCERE0016_RS10960 or BCERE0016_RS01055 or WP_000277772.1

106. isopentadecanoyl-phosphatidate cytidylyltransferase, EC 2.7.7.41
   CTP + H+ + 1,2-diisopentadecanoyl-sn-glycerol 3-phosphate (13-methyl-tetradecanoyl, iso-C15) => CDP-1,2-diisopentadecanoylglycerol (13-methyl-tetradecanoyl, iso-C15) + Diphosphate  (cytosol)
   Genes: BCERE0016_RS18780 or WP_000813581.1

107. isopentadecanoyl-CDPdiacylglycerolsn-glycerol-3-phosphate 3-phosphatidyltransferase, EC 2.7.8.5
   CDP-1,2-diisopentadecanoylglycerol (13-methyl-tetradecanoyl, iso-C15) + Glycerol 3-phosphate => CMP + H+ + Phosphatidylglycerophosphate (13-methyltetradecanoyl, iso-C15)  (cytosol)
   Genes: BCERE0016_RS18980 or WP_001052973.1

108. isopentadecanoyl-Phosphatidylglycerophosphate phosphohydrolase, EC 3.1.3.27
   H2O + Phosphatidylglycerophosphate (13-methyltetradecanoyl, iso-C15) => Phosphatidylglycerol (13-methyltetradecanoyl, iso-C15) + phosphate  (cytosol)
   Genes: WP_000655323.1 or (BCERE0016_RS23630 or BCERE0016_RS11290 or BCERE0016_RS06570)

109. isopentadecanoyl-CDPdiacylglycerol-serine O-phosphatidyltransferase, EC 2.7.8.8
   CDP-1,2-diisopentadecanoylglycerol (13-methyl-tetradecanoyl, iso-C15) + L-serine => CMP + H+ + Phosphatidylserine (13-methyl-tetradecanoyl, iso-C15)  (cytosol)
   Genes: BCERE0016_RS04845 or WP_000285422.1 or BCERE0016_RS07220 or WP_033688434.1

110. isopentadecanoyl-phosphatidylserine decarboxylase, EC 4.1.1.65
   H+ + Phosphatidylserine (13-methyl-tetradecanoyl, iso-C15) => CO2 + Phosphatidylethanolamine (13-methyl-tetradecanoyl, iso-C15)  (cytosol)
   Genes: BCERE0016_RS21505

111. isohexadecanoyl-glycerol-3-phosphate O-acyltransferase, EC 2.3.1.15
   Glycerol 3-phosphate + H+ + fa6coa,Iso-C16:0 CoA Isohexadecanoyl-CoA => 1-isohexadecanoyl-sn-glycerol 3-phosphate (14-methyl-pentadecanoyl, iso-C16) + CoA  (cytosol)
   Genes: (WP_000610856.1 or WP_000258977.1) or (BCERE0016_RS17250 and BCERE0016_RS18625)

112. isohexadecanoyl-1-acylglycerol-3-phosphate O-acyltransferase, EC 2.3.1.51
   1-isohexadecanoyl-sn-glycerol 3-phosphate (14-methyl-pentadecanoyl, iso-C16) + fa6coa,Iso-C16:0 CoA Isohexadecanoyl-CoA => CoA + H+ + 1,2-diisohexadecanoyl-sn-glycerol 3-phosphate (14-methyl-pentadecanoyl, iso-C16)  (cytosol)
   Genes: WP_000277772.1 or BCERE0016_RS01055 or WP_000616588.1 or BCERE0016_RS10960

113. isohexadecanoyl-phosphatidate cytidylyltransferase, EC 2.7.7.41
   CTP + H+ + 1,2-diisohexadecanoyl-sn-glycerol 3-phosphate (14-methyl-pentadecanoyl, iso-C16) => CDP-1,2-diisohexadecanoylglycerol (14-methyl-pentadecanoyl, iso-C16) + Diphosphate  (cytosol)
   Genes: WP_000813581.1 or BCERE0016_RS18780

114. isohexadecanoyl-CDPdiacylglycerolsn-glycerol-3-phosphate 3-phosphatidyltransferase, EC 2.7.8.5
   CDP-1,2-diisohexadecanoylglycerol (14-methyl-pentadecanoyl, iso-C16) + Glycerol 3-phosphate => CMP + H+ + Phosphatidylglycerophosphate (14-methylpentadecanoyl, iso-C16)  (cytosol)
   Genes: WP_001052973.1 or BCERE0016_RS18980

115. isohexadecanoyl-Phosphatidylglycerophosphate phosphohydrolase, EC 3.1.3.27
   H2O + Phosphatidylglycerophosphate (14-methylpentadecanoyl, iso-C16) => Phosphatidylglycerol (14-methylpentadecanoyl, iso-C16) + phosphate  (cytosol)
   Genes: WP_000655323.1 or (BCERE0016_RS23630 or BCERE0016_RS11290 or BCERE0016_RS06570)

116. isohexadecanoyl-CDPdiacylglycerol-serine O-phosphatidyltransferase, EC 2.7.8.8
   CDP-1,2-diisohexadecanoylglycerol (14-methyl-pentadecanoyl, iso-C16) + L-serine => CMP + H+ + Phosphatidylserine (14-methyl-pentadecanoyl, iso-C16)  (cytosol)
   Genes: BCERE0016_RS04845 or WP_033688434.1 or BCERE0016_RS07220 or WP_000285422.1

117. isohexadecanoyl-phosphatidylserine decarboxylase, EC 4.1.1.65
   H+ + Phosphatidylserine (14-methyl-pentadecanoyl, iso-C16) => CO2 + Phosphatidylethanolamine (14-methyl-pentadecanoyl, iso-C16)  (cytosol)
   Genes: BCERE0016_RS21505

118. isoheptadecanoyl-glycerol-3-phosphate O-acyltransferase, EC 2.3.1.15
   Glycerol 3-phosphate + fa11coa, Iso-C17:0 CoA Isoheptadecanoyl-CoA => 1-isoheptadecanoyl-sn-glycerol 3-phosphate (15-methyl-hexadecanoyl, iso-C17) + CoA  (cytosol)
   Genes: (WP_000258977.1 or WP_000610856.1) or (BCERE0016_RS17250 and BCERE0016_RS18625)

119. isoheptadecanoyl-1-acylglycerol-3-phosphate O-acyltransferase, EC 2.3.1.51
   1-isoheptadecanoyl-sn-glycerol 3-phosphate (15-methyl-hexadecanoyl, iso-C17) + fa11coa, Iso-C17:0 CoA Isoheptadecanoyl-CoA => CoA + 1,2-diisoheptadecanoyl-sn-glycerol 3-phosphate (15-methyl-hexadecanoyl, iso-C17)  (cytosol)
   Genes: WP_000616588.1 or BCERE0016_RS10960 or WP_000277772.1 or BCERE0016_RS01055

120. isoheptadecanoyl-phosphatidate cytidylyltransferase, EC 2.7.7.41
   CTP + H+ + 1,2-diisoheptadecanoyl-sn-glycerol 3-phosphate (15-methyl-hexadecanoyl, iso-C17) => CDP-1,2-diisoheptadecanoylglycerol (15-methyl-hexadecanoyl, iso-C17) + Diphosphate  (cytosol)
   Genes: WP_000813581.1 or BCERE0016_RS18780

121. isoheptadecanoyl-CDPdiacylglycerolsn-glycerol-3-phosphate 3-phosphatidyltransferase, EC 2.7.8.5
   CDP-1,2-diisoheptadecanoylglycerol (15-methyl-hexadecanoyl, iso-C17) + Glycerol 3-phosphate => CMP + H+ + Phosphatidylglycerophosphate (15-methyl-hexadecanoyl, iso-C17)  (cytosol)
   Genes: WP_001052973.1 or BCERE0016_RS18980

122. isoheptadecanoyl-Phosphatidylglycerophosphate phosphohydrolase, EC 3.1.3.27
   H2O + Phosphatidylglycerophosphate (15-methyl-hexadecanoyl, iso-C17) => Phosphatidylglycerol (15-methyl-hexadecanoyl, iso-C17) + phosphate  (cytosol)
   Genes: WP_000655323.1 or (BCERE0016_RS06570 or BCERE0016_RS23630 or BCERE0016_RS11290)

123. isoheptadecanoyl-CDPdiacylglycerol-serine O-phosphatidyltransferase, EC 2.7.8.8
   CDP-1,2-diisoheptadecanoylglycerol (15-methyl-hexadecanoyl, iso-C17) + L-serine => CMP + H+ + Phosphatidylserine (15-methyl-hexadecanoyl, iso-C17)  (cytosol)
   Genes: BCERE0016_RS04845 or BCERE0016_RS07220 or WP_000285422.1 or WP_033688434.1

124. isoheptadecanoyl-phosphatidylserine decarboxylase, EC 4.1.1.65
   H+ + Phosphatidylserine (15-methyl-hexadecanoyl, iso-C17) => CO2 + Phosphatidylethanolamine (15-methyl-hexadecanoyl, iso-C17)  (cytosol)
   Genes: BCERE0016_RS21505

125. glycerol-3-phosphate cytidylyltransferase, EC 2.7.7.39
   CTP + Glycerol 3-phosphate + H+ => CDPglycerol + Diphosphate  (cytosol)
   Genes: BCERE0016_RS26105 or WP_000756019.1

126. Glycerol-3-Phosphate Dehydrogenase (NAD), EC 1.1.1.94
   Glycerol 3-phosphate + NAD+ <=> Dihydroxyacetone phosphate + H+ + NADH  (cytosol)
   Genes: BCERE0016_RS07675 or BCERE0016_RS07675

127. Alkaline Phosphatase, EC 3.1.3.1
   Dihydroxyacetone phosphate + H2O => glycerone + phosphate  (cytosol)
   Genes: WP_000435019.1 or WP_001292048.1 or WP_000434857.1 or WP_000454750.1 or WP_000418933.1 or BCERE0016_RS21545 or WP_000714928.1 or BCERE0016_RS15340

128. Acyl-CoA:glycerone-phosphate O-acyltransferase
   Acyl coenzyme A + Dihydroxyacetone phosphate <=> 1-acylglycerone 3-phosphate(2-) + CoA + H+  (cytosol)
   Genes: WP_001121524.1 or BCERE0016_RS26730

129. glycerol-3-phosphate dehydrogenase (NADP), EC 1.1.1.94
   Glycerol 3-phosphate + NADP+ => Dihydroxyacetone phosphate + H+ + NADPH  (cytosol)
   Genes: BCERE0016_RS07675 or BCERE0016_RS07675

130. glycerol-3-phosphate dehydrogenase (ubiquinone-8), EC 1.1.99.5
   Glycerol 3-phosphate + Ubiquinone-8 => Dihydroxyacetone phosphate + Ubiquinol-8  (cytosol)
   Genes: WP_000672802.1

131. glycerol-3-phosphate dehydrogenase (menaquinone-8), EC 1.1.99.5
   Glycerol 3-phosphate + Menaquinone 8 => Dihydroxyacetone phosphate + Menaquinol 8  (cytosol)
   Genes: BCERE0016_RS05080

132. glycerol-3-phosphate dehydrogenase (demethylmenaquinone-8), EC 1.1.99.5
   2-Demethylmenaquinone 8 + Glycerol 3-phosphate => 2-Demethylmenaquinol 8 + Dihydroxyacetone phosphate  (cytosol)
   Genes: BCERE0016_RS05080

133. glycerol 3 phosphate dehydrogenase FAD irreversible
   FAD + Glycerol 3-phosphate => Dihydroxyacetone phosphate + FADH2  (cytosol)
   Genes: BCERE0016_RS05080 or WP_000672802.1

134. Phosphatidylserine syntase (n-C14:0), EC 2.7.8.8
   CDP-1,2-ditetradecanoylglycerol + L-serine => CMP + H+ + phosphatidylserine (ditetradecanoyl, n-C14:0)  (cytosol)
   Genes: WP_033688434.1 or WP_000285422.1 or BCERE0016_RS07220 or BCERE0016_RS04845

135. Phosphatidylserine decarboxylase (n-C14:0), EC 4.1.1.65
   H+ + phosphatidylserine (ditetradecanoyl, n-C14:0) => CO2 + phosphatidylethanolamine (ditetradecanoyl, n-C14:0)  (cytosol)
   Genes: BCERE0016_RS21505

136. anteisopentadecanoyl-UDP-glucosyltransferase (monoglucosyl)
   1,2-Dianteisopentadecanoyl-sn-glycerol + UDPglucose <=> H+ + Monoglucosyl-1,2 dianteisopentadecanoylglycerol + UDP  (cytosol)
   Genes: BCERE0016_RS02310

137. anteisopentadecanoyl-UDP-glucosyltransferase (diglucosyl)
   Monoglucosyl-1,2 dianteisopentadecanoylglycerol + UDPglucose <=> Diglucosyl-1,2 dianteisopentadecanoylglycerol + H+ + UDP  (cytosol)
   Genes: BCERE0016_RS02310

138. CDP-choline:1-alkyl-2-acetylglycerol cholinephosphotransferase
   1-Alkyl-2-acetyl-sn-glycerol + CDPcholine <=> 2-Acetyl-1-alkyl-sn-glycero-3-phosphocholine + CMP + H+  (cytosol)
   Genes: WP_000312655.1

139. 6-carboxyhexanoate-CoA ligase, EC 6.2.1.14
   ATP + CoA + Pimelate => AMP + Pimeloyl-CoA + Diphosphate  (cytosol)

140. CTP:D-fructose-6-phosphate 1-phosphotransferase
   CTP + D-Fructose 6-phosphate <=> CDP + D-Fructose 1,6-bisphosphate + H+  (cytosol)
   Genes: BCERE0016_RS00055 or BCERE0016_RS00050 or WP_000148227.1

141. diacylglycerol kinase (n-C12:0), EC 2.7.1.107
   1,2-Diacyl-sn-glycerol (didodecanoyl, n-C12:0) + ATP => ADP + H+ + 1,2-didodecanoyl-sn-glycerol 3-phosphate  (cytosol)
   Genes: WP_000977674.1 or WP_000715480.1 or BCERE0016_RS21085 or WP_000085757.1

142. diacylglycerol kinase (n-C14:0), EC 2.7.1.107
   1,2-Diacyl-sn-glycerol (ditetradecanoyl, n-C14:0) + ATP => ADP + H+ + 1,2-ditetradecanoyl-sn-glycerol 3-phosphate  (cytosol)
   Genes: WP_000977674.1 or BCERE0016_RS21085 or WP_000085757.1 or WP_000715480.1

143. diacylglycerol kinase (n-C14:1), EC 2.7.1.107
   1,2-Diacyl-sn-glycerol (ditetradec-7-enoyl, n-C14:1) + ATP => ADP + H+ + 1,2-ditetradec-7-enoyl-sn-glycerol 3-phosphate  (cytosol)
   Genes: WP_000977674.1 or WP_000715480.1 or BCERE0016_RS21085 or WP_000085757.1

144. diacylglycerol kinase (n-C16:0), EC 2.7.1.107
   1,2-Diacyl-sn-glycerol (dihexadecanoyl, n-C16:0) + ATP => ADP + H+ + 1,2-dihexadecanoyl-sn-glycerol 3-phosphate  (cytosol)
   Genes: WP_000977674.1 or WP_000085757.1 or BCERE0016_RS21085 or WP_000715480.1

145. diacylglycerol kinase (n-C16:1), EC 2.7.1.107
   1,2-Diacyl-sn-glycerol (dihexadec-9-enoyl, n-C16:1) + ATP => ADP + H+ + 1,2-dihexadec-9-enoyl-sn-glycerol 3-phosphate  (cytosol)
   Genes: WP_000715480.1 or WP_000085757.1 or BCERE0016_RS21085 or WP_000977674.1

146. diacylglycerol kinase (n-C18:0), EC 2.7.1.107
   1,2-Diacyl-sn-glycerol (dioctadecanoyl, n-C18:0) + ATP => ADP + H+ + 1,2-dioctadecanoyl-sn-glycerol 3-phosphate  (cytosol)
   Genes: WP_000715480.1 or BCERE0016_RS21085 or WP_000085757.1 or WP_000977674.1

147. diacylglycerol kinase (n-C18:1), EC 2.7.1.107
   1,2-Diacyl-sn-glycerol (dioctadec-11-enoyl, n-C18:1) + ATP => ADP + H+ + 1,2-dioctadec-11-enoyl-sn-glycerol 3-phosphate  (cytosol)
   Genes: WP_000715480.1 or WP_000085757.1 or BCERE0016_RS21085 or WP_000977674.1

148. Ethanolamine-Phosphate Cytidylyltransferase, EC 2.7.7.14
   (2-Aminoethyl)phosphonate + CTP + H+ => CMP-2-aminoethylphosphonate + Diphosphate  (cytosol)
   Genes: BCERE0016_RS21475

149. Glycerophosphodiester Phosphodiesterase (Glycerophosphocholine), EC 3.1.4.2, 3.1.4.46
   sn-Glycero-3-phosphocholine + H2O => Choline + Glycerol 3-phosphate + H+  (cytosol)
   Genes: (BCERE0016_RS20230 or WP_000725552.1 or WP_001164730.1 or WP_001226323.1 or WP_000172562.1 or BCERE0016_RS26560 or BCERE0016_RS03060) or (BCERE0016_RS17760 or BCERE0016_RS13950)

150. Choline dehydrogenase (NADP)
   Choline + NADP+ <=> betaine aldehyde + H+ + NADPH  (cytosol)
   Genes: WP_000644533.1 or WP_000546077.1 or BCERE0016_RS27365 or WP_000645283.1 or WP_001158492.1 or BCERE0016_RS23335 or WP_000437346.1 or BCERE0016_RS11090

151. Phosphatidylcholine:Sterol O-Acyltransferase, EC 2.3.1.43
   cholesterol + Phosphatidylcholine => lysophosphatidylcholine + cholesterol ester  (cytosol)
   Genes: WP_001075618.1 or BCERE0016_RS20485

152. Lysolecithin 2,3-acylmutase
   2-Acyl-Sn-Glycero-3-Phosphocholine <=> lysophosphatidylcholine  (cytosol)
   Genes: WP_000521474.1 or BCERE0016_RS00790

153. Lysoplasmalogen Ethanolamine Phosphohydrolase, EC 3.1.4.38
   1-(1-Alkenyl)-Sn-Glycero-3-Phosphoethanolamine + H2O => 1-(1-Alkenyl)-Sn-Glycerol + O-phosphonatoethanaminium(1-) + H+  (cytosol)
   Genes: WP_000676768.1

154. Phosphoethanolamine Cytidyltransferase, EC 2.7.7.14
   CTP + O-phosphonatoethanaminium(1-) + H+ => CDP-ethanolamine(1-) + Diphosphate  (cytosol)
   Genes: BCERE0016_RS21475

155. Alkyl Acylglycerol Phosphoethanolamine Transferase
   1-alkyl 2-acylglycerol + CDP-ethanolamine(1-) + H+ => 1-alkyl 2-acylglycerol 3-phosphoethanolamine + CMP + H2O  (cytosol)
   Genes: BCERE0016_RS18320 or WP_000893058.1

156. anteisoheptadecanoyl-Diacylglycerol kinase, EC 2.7.1.107
   1,2-Dianteisoheptadecanoyl-sn-glycerol + ATP => ADP + H+ + 1,2-dianteisoheptadecanoyl-sn-glycerol 3-phosphate (14-methyl-hexadecanoyl, anteiso-C17)  (cytosol)
   Genes: WP_000977674.1 or WP_000715480.1 or BCERE0016_RS21085 or WP_000085757.1

157. anteisopentadecanoyl-Diacylglycerol kinase, EC 2.7.1.107
   1,2-Dianteisopentadecanoyl-sn-glycerol + ATP => ADP + H+ + 1,2-dianteisopentadecanoyl-sn-glycerol 3-phosphate (12-methyl-tetradecanoyl, anteiso-C15)  (cytosol)
   Genes: WP_000977674.1 or WP_000085757.1 or BCERE0016_RS21085 or WP_000715480.1

158. isoheptadecanoyl-Diacylglycerol kinase, EC 2.7.1.107
   1,2-Diisoheptadecanoyl-sn-glycerol + ATP => ADP + H+ + 1,2-diisoheptadecanoyl-sn-glycerol 3-phosphate (15-methyl-hexadecanoyl, iso-C17)  (cytosol)
   Genes: WP_000715480.1 or WP_000085757.1 or BCERE0016_RS21085 or WP_000977674.1

159. isohexadecanoyl-Diacylglycerol kinase, EC 2.7.1.107
   1,2-Diisohexadecanoyl-sn-glycerol + ATP => ADP + H+ + 1,2-diisohexadecanoyl-sn-glycerol 3-phosphate (14-methyl-pentadecanoyl, iso-C16)  (cytosol)
   Genes: WP_000715480.1 or BCERE0016_RS21085 or WP_000085757.1 or WP_000977674.1

160. isopentadecanoyl-Diacylglycerol kinase, EC 2.7.1.107
   1,2-Diisopentadecanoyl-sn-glycerol + ATP => ADP + H+ + 1,2-diisopentadecanoyl-sn-glycerol 3-phosphate (13-methyl-tetradecanoyl, iso-C15)  (cytosol)
   Genes: WP_000085757.1 or BCERE0016_RS21085 or WP_000715480.1 or WP_000977674.1

161. isotetradecanoyl-Diacylglycerol kinase, EC 2.7.1.107
   1,2-Diisotetradecanoyl-sn-glycerol + ATP => ADP + H+ + 1,2-diisotetradecanoyl-sn-glycerol 3-phosphate (12-methyl-tridecanoyl, iso-C14)  (cytosol)
   Genes: WP_000977674.1 or WP_000715480.1 or WP_000085757.1 or BCERE0016_RS21085

162. Lysophospholipase L1 (2-acylglycerophosphoethanolamine, n-C12:0), EC 3.1.1.5
   1-Acyl-sn-glycero-3-phosphoethanolamine (n-C12:0) + H2O => laurate + sn-Glycero-3-phosphoethanolamine + H+  (cytosol)
   Genes: BCERE0016_RS09185 or BCERE0016_RS23640

163. Glycerophosphodiester phosphodiesterase (Glycerophosphoethanolamine), EC 3.1.4.46
   sn-Glycero-3-phosphoethanolamine + H2O => Ethanolamine + Glycerol 3-phosphate + H+  (cytosol)
   Genes: (BCERE0016_RS03060 or WP_000172562.1 or BCERE0016_RS26560 or WP_001226323.1 or WP_001164730.1 or WP_000725552.1 or BCERE0016_RS20230) or (BCERE0016_RS17760 or BCERE0016_RS13950)

164. Lysophospholipase L1 (2-acylglycerophosphoethanolamine, n-C14:0), EC 3.1.1.5
   1-Acyl-sn-glycero-3-phosphoethanolamine (n-C14:0) + H2O => sn-Glycero-3-phosphoethanolamine + H+ + tetradecanoate (n-C14:0)  (cytosol)
   Genes: BCERE0016_RS09185 or BCERE0016_RS23640

165. Lysophospholipase L1 (2-acylglycerophosphoethanolamine, n-C14:1), EC 3.1.1.5
   1-Acyl-sn-glycero-3-phosphoethanolamine (n-C14:1) + H2O => sn-Glycero-3-phosphoethanolamine + H+ + tetradecenoate (n-C14:1)  (cytosol)
   Genes: BCERE0016_RS23640 or BCERE0016_RS09185

166. Lysophospholipase L1 (2-acylglycerophosphoethanolamine, n-C16:0), EC 3.1.1.5
   1-Acyl-sn-glycero-3-phosphoethanolamine (n-C16:0) + H2O => sn-Glycero-3-phosphoethanolamine + H+ + Hexadecanoate (n-C16:0)  (cytosol)
   Genes: BCERE0016_RS23640 or BCERE0016_RS09185

167. Lysophospholipase L1 (2-acylglycerophosphoethanolamine, n-C16:1), EC 3.1.1.5
   1-Acyl-sn-glycero-3-phosphoethanolamine (n-C16:1) + H2O => sn-Glycero-3-phosphoethanolamine + H+ + Hexadecenoate (n-C16:1)  (cytosol)
   Genes: BCERE0016_RS23640 or BCERE0016_RS09185

168. Lysophospholipase L1 (2-acylglycerophosphoethanolamine, n-C18:0), EC 3.1.1.5
   1-Acyl-sn-glycero-3-phosphoethanolamine (n-C18:0) + H2O => sn-Glycero-3-phosphoethanolamine + H+ + octadecanoate (n-C18:0)  (cytosol)
   Genes: BCERE0016_RS09185 or BCERE0016_RS23640

169. Lysophospholipase L1 (2-acylglycerophosphoethanolamine, n-C18:1), EC 3.1.1.5
   1-Acyl-sn-glycero-3-phosphoethanolamine (n-C18:1) + H2O => sn-Glycero-3-phosphoethanolamine + H+ + octadecenoate (n-C18:1)  (cytosol)
   Genes: BCERE0016_RS09185 or BCERE0016_RS23640

170. Lysophospholipase L1 (2-acylglycerophosphoglycerol, n-C12:0), EC 3.1.1.5
   1-Acyl-sn-glycero-3-phosphoglycerol (n-C12:0) + H2O => laurate + Glycerophosphoglycerol + H+  (cytosol)
   Genes: BCERE0016_RS09185 or BCERE0016_RS23640

171. Glycerophosphodiester phosphodiesterase (Glycerophosphoglycerol), EC 3.1.4.46
   Glycerophosphoglycerol + H2O => Glycerol 3-phosphate + Glycerol + H+  (cytosol)
   Genes: (WP_000172562.1 or BCERE0016_RS03060 or BCERE0016_RS26560 or WP_001226323.1 or WP_001164730.1 or WP_000725552.1 or BCERE0016_RS20230) or (BCERE0016_RS17760 or BCERE0016_RS13950)

172. Lysophospholipase L1 (2-acylglycerophosphoglycerol, n-C14:0), EC 3.1.1.5
   1-Acyl-sn-glycero-3-phosphoglycerol (n-C14:0) + H2O => Glycerophosphoglycerol + H+ + tetradecanoate (n-C14:0)  (cytosol)
   Genes: BCERE0016_RS09185 or BCERE0016_RS23640

173. Lysophospholipase L1 (2-acylglycerophosphoglycerol, n-C14:1), EC 3.1.1.5
   1-Acyl-sn-glycero-3-phosphoglycerol (n-C14:1) + H2O => Glycerophosphoglycerol + H+ + tetradecenoate (n-C14:1)  (cytosol)
   Genes: BCERE0016_RS09185 or BCERE0016_RS23640

174. Lysophospholipase L1 (2-acylglycerophosphoglycerol, n-C16:0), EC 3.1.1.5
   1-Acyl-sn-glycero-3-phosphoglycerol (n-C16:0) + H2O => Glycerophosphoglycerol + H+ + Hexadecanoate (n-C16:0)  (cytosol)
   Genes: BCERE0016_RS09185 or BCERE0016_RS23640

175. Lysophospholipase L1 (2-acylglycerophosphoglycerol, n-C16:1), EC 3.1.1.5
   1-Acyl-sn-glycero-3-phosphoglycerol (n-C16:1) + H2O => Glycerophosphoglycerol + H+ + Hexadecenoate (n-C16:1)  (cytosol)
   Genes: BCERE0016_RS23640 or BCERE0016_RS09185

176. Lysophospholipase L1 (2-acylglycerophosphoglycerol, n-C18:0), EC 3.1.1.5
   1-Acyl-sn-glycero-3-phosphoglycerol (n-C18:0) + H2O => Glycerophosphoglycerol + H+ + octadecanoate (n-C18:0)  (cytosol)
   Genes: BCERE0016_RS09185 or BCERE0016_RS23640

177. Lysophospholipase L1 (2-acylglycerophosphoglycerol, n-C18:1), EC 3.1.1.5
   1-Acyl-sn-glycero-3-phosphoglycerol (n-C18:1) + H2O => Glycerophosphoglycerol + H+ + octadecenoate (n-C18:1)  (cytosol)
   Genes: BCERE0016_RS23640 or BCERE0016_RS09185

178. Lysophospholipase L2 (2-acylglycerophosphotidate, n-C12:0), EC 3.1.1.5
   2-dodecanoyl-sn-glycerol 3-phosphate + H2O => laurate + Glycerol 3-phosphate + 2 H+  (cytosol)
   Genes: BCERE0016_RS23640 or BCERE0016_RS09185

179. Lysophospholipase L2 (2-acylglycerophosphotidate, n-C14:0), EC 3.1.1.5
   2-tetradecanoyl-sn-glycerol 3-phosphate + H2O => Glycerol 3-phosphate + 2 H+ + tetradecanoate (n-C14:0)  (cytosol)
   Genes: BCERE0016_RS23640 or BCERE0016_RS09185

180. Lysophospholipase L2 (2-acylglycerophosphotidate, n-C14:1), EC 3.1.1.5
   2-tetradec-7-enoyl-sn-glycerol 3-phosphate + H2O => Glycerol 3-phosphate + 2 H+ + tetradecenoate (n-C14:1)  (cytosol)
   Genes: BCERE0016_RS09185 or BCERE0016_RS23640

181. Lysophospholipase L2 (2-acylglycerophosphotidate, n-C16:0), EC 3.1.1.5
   2-hexadecanoyl-sn-glycerol 3-phosphate + H2O => Glycerol 3-phosphate + 2 H+ + Hexadecanoate (n-C16:0)  (cytosol)
   Genes: BCERE0016_RS09185 or BCERE0016_RS23640

182. Lysophospholipase L2 (2-acylglycerophosphotidate, n-C16:1), EC 3.1.1.5
   2-hexadec-9-enoyl-sn-glycerol 3-phosphate + H2O => Glycerol 3-phosphate + 2 H+ + Hexadecenoate (n-C16:1)  (cytosol)
   Genes: BCERE0016_RS23640 or BCERE0016_RS09185

183. Lysophospholipase L2 (2-acylglycerophosphotidate, n-C18:0), EC 3.1.1.5
   2-octadecanoyl-sn-glycerol 3-phosphate + H2O => Glycerol 3-phosphate + 2 H+ + octadecanoate (n-C18:0)  (cytosol)
   Genes: BCERE0016_RS09185 or BCERE0016_RS23640

184. Lysophospholipase L2 (2-acylglycerophosphotidate, n-C18:1), EC 3.1.1.5
   2-octadec-11-enoyl-sn-glycerol 3-phosphate + H2O => Glycerol 3-phosphate + 2 H+ + octadecenoate (n-C18:1)  (cytosol)
   Genes: BCERE0016_RS23640 or BCERE0016_RS09185

185. Lysophospholipase L2 (2-acylglycerophosphoethanolamine, n-C12:0), EC 3.1.1.5
   2-Acyl-sn-glycero-3-phosphoethanolamine (n-C12:0) + H2O => laurate + sn-Glycero-3-phosphoethanolamine + H+  (cytosol)
   Genes: BCERE0016_RS09185 or BCERE0016_RS23640

186. Lysophospholipase L2 (2-acylglycerophosphoethanolamine, n-C14:0), EC 3.1.1.5
   2-Acyl-sn-glycero-3-phosphoethanolamine (n-C14:0) + H2O => sn-Glycero-3-phosphoethanolamine + H+ + tetradecanoate (n-C14:0)  (cytosol)
   Genes: BCERE0016_RS23640 or BCERE0016_RS09185

187. Lysophospholipase L2 (2-acylglycerophosphoethanolamine, n-C14:1), EC 3.1.1.5
   2-Acyl-sn-glycero-3-phosphoethanolamine (n-C14:1) + H2O => sn-Glycero-3-phosphoethanolamine + H+ + tetradecenoate (n-C14:1)  (cytosol)
   Genes: BCERE0016_RS23640 or BCERE0016_RS09185

188. Lysophospholipase L2 (2-acylglycerophosphoethanolamine, n-C16:0), EC 3.1.1.5
   2-Acyl-sn-glycero-3-phosphoethanolamine (n-C16:0) + H2O => sn-Glycero-3-phosphoethanolamine + H+ + Hexadecanoate (n-C16:0)  (cytosol)
   Genes: BCERE0016_RS09185 or BCERE0016_RS23640

189. Lysophospholipase L2 (2-acylglycerophosphoethanolamine, n-C16:1), EC 3.1.1.5
   2-Acyl-sn-glycero-3-phosphoethanolamine (n-C16:1) + H2O => sn-Glycero-3-phosphoethanolamine + H+ + Hexadecenoate (n-C16:1)  (cytosol)
   Genes: BCERE0016_RS23640 or BCERE0016_RS09185

190. Lysophospholipase L2 (2-acylglycerophosphoethanolamine, n-C18:0), EC 3.1.1.5
   2-Acyl-sn-glycero-3-phosphoethanolamine (n-C18:0) + H2O => sn-Glycero-3-phosphoethanolamine + H+ + octadecanoate (n-C18:0)  (cytosol)
   Genes: BCERE0016_RS23640 or BCERE0016_RS09185

191. Lysophospholipase L2 (2-acylglycerophosphoethanolamine, n-C18:1), EC 3.1.1.5
   2-Acyl-sn-glycero-3-phosphoethanolamine (n-C18:1) + H2O => sn-Glycero-3-phosphoethanolamine + H+ + octadecenoate (n-C18:1)  (cytosol)
   Genes: BCERE0016_RS09185 or BCERE0016_RS23640

192. Lysophospholipase L2 (2-acylglycerophosphoglycerol, n-C12:0), EC 3.1.1.5
   2-Acyl-sn-glycero-3-phosphoglycerol (n-C12:0) + H2O => laurate + Glycerophosphoglycerol + H+  (cytosol)
   Genes: BCERE0016_RS09185 or BCERE0016_RS23640

193. Lysophospholipase L2 (2-acylglycerophosphoglycerol, n-C14:0), EC 3.1.1.5
   2-Acyl-sn-glycero-3-phosphoglycerol (n-C14:0) + H2O => Glycerophosphoglycerol + H+ + tetradecanoate (n-C14:0)  (cytosol)
   Genes: BCERE0016_RS09185 or BCERE0016_RS23640

194. Lysophospholipase L2 (2-acylglycerophosphoglycerol, n-C14:1), EC 3.1.1.5
   2-Acyl-sn-glycero-3-phosphoglycerol (n-C14:1) + H2O => Glycerophosphoglycerol + H+ + tetradecenoate (n-C14:1)  (cytosol)
   Genes: BCERE0016_RS09185 or BCERE0016_RS23640

195. Lysophospholipase L2 (2-acylglycerophosphoglycerol, n-C16:0), EC 3.1.1.5
   2-Acyl-sn-glycero-3-phosphoglycerol (n-C16:0) + H2O => Glycerophosphoglycerol + H+ + Hexadecanoate (n-C16:0)  (cytosol)
   Genes: BCERE0016_RS23640 or BCERE0016_RS09185

196. Lysophospholipase L2 (2-acylglycerophosphoglycerol, n-C16:1), EC 3.1.1.5
   2-Acyl-sn-glycero-3-phosphoglycerol (n-C16:1) + H2O => Glycerophosphoglycerol + H+ + Hexadecenoate (n-C16:1)  (cytosol)
   Genes: BCERE0016_RS23640 or BCERE0016_RS09185

197. Lysophospholipase L2 (2-acylglycerophosphoglycerol, n-C18:0), EC 3.1.1.5
   2-Acyl-sn-glycero-3-phosphoglycerol (n-C18:0) + H2O => Glycerophosphoglycerol + H+ + octadecanoate (n-C18:0)  (cytosol)
   Genes: BCERE0016_RS09185 or BCERE0016_RS23640

198. Lysophospholipase L2 (2-acylglycerophosphoglycerol, n-C18:1), EC 3.1.1.5
   2-Acyl-sn-glycero-3-phosphoglycerol (n-C18:1) + H2O => Glycerophosphoglycerol + H+ + octadecenoate (n-C18:1)  (cytosol)
   Genes: BCERE0016_RS23640 or BCERE0016_RS09185

199. CTP:N-methylethanolamine-phosphate cytidylyltransferase
   N-methylethanolaminium phosphate(1-) + CTP + H+ <=> CDP-N-methylethanolamine + Diphosphate  (cytosol)
   Genes: BCERE0016_RS00690 or WP_000288293.1